One subsystem of iCN718 strain model 470.2672, a genome-scale metabolic model of Acinetobacter baumannii strain 470.2672: 8 reactions.

Boundary reactions, cytosol, leaves the system: L-Methionine; protein; RNA c; Cav c; Phospholipid c; Lipids c; Lps c; Biomass: total.

Subsystem: Intracellular demand